iJDZ836 (ModelSEED/ModelSEEDDatabase): choline biosynthesis I
Organism: Neurospora crassa OR74A
5 reactions.

1. RXN-5641, EC 4.1.1.-
   L-serine + H+ -> ethanolamine + CO2  (cytosol)

2. 2.1.1.103-RXN
   phosphoryl-ethanolamine + S-adenosyl-L-methionine -> S-adenosyl-L-homocysteine + N-methylethanolamine phosphate + H+  (cytosol)

3. RXN-5642, EC 2.1.1.103
   N-methylethanolamine phosphate + S-adenosyl-L-methionine -> N-dimethylethanolamine phosphate + S-adenosyl-L-homocysteine + H+  (cytosol)

4. RXN-5643, EC 2.1.1.103
   N-dimethylethanolamine phosphate + S-adenosyl-L-methionine -> phosphoryl-choline + S-adenosyl-L-homocysteine + H+  (cytosol)

5. RXN-5647, EC 3.1.3.75
   phosphoryl-choline + H2O -> choline + phosphate  (cytosol)